Geraniol degradation in Bacillus atrophaeus ATCC 9372 2
Subsystem of AGORA2 Bacillus atrophaeus ATCC 9372 2, a genome-scale metabolic model of Bacillus atrophaeus ATCC 9372 2, version 2.01. It holds 3 reactions and 6 genes.

1. geranyl-diphosphate diphosphate-lyase [(3R)-linalool-forming] (GDPDPL)
   Geranyl diphosphate + Water ⇌ (3R)-Linalool + Diphosphate  (cytosol)
   Genes: mgsA [WP_003325628.1] or BATR722_RS07195

2. geranial:NAD+ oxidoreductase (GRNLOR)
   Water + Nicotinamide adenine dinucleotide + trans-Citral ⇌ Geranic acid + 2 proton + Nicotinamide adenine dinucleotide - reduced  (cytosol)
   Genes: WP_003328886.1 or BATR722_RS01770

3. 3-hydroxy-5-methylhex-4-enoyl-CoA:NAD+ oxidoreductase (HMHOR)
   3-Hydroxy-5-methylhex-4-enoyl-CoA + Nicotinamide adenine dinucleotide ⇌ 5-Methyl-3-oxo-4-hexenoyl-CoA + proton + Nicotinamide adenine dinucleotide - reduced  (cytosol)
   Genes: WP_003327006.1 or BATR722_RS12285

Genes: mgsA, BATR722_RS07195, WP_003328886.1, BATR722_RS01770, WP_003327006.1, BATR722_RS12285